Path2Models BMID000000141108: Phenylalanine metabolism
Organism: Aspergillus oryzae (strain ATCC 42149 / RIB 40)
14 reactions and 30 genes.
The model assigns no subsystems; reactions are grouped by the KEGG pathway of their KEGG reaction, so a group may be only a fragment of its pathway. Arrows are two-way because the pipeline did not curate directions.

reaction | equation | compartment | EC | gene rule | PMID
MNXR4257_i: L-phenylalanine carboxy-lyase (phenylethylamine-forming) | H(+) + L-phenylalanine ⇌ CO(2) + phenylethylamine | intracellular | 4.1.1.28, 4.1.1.53 | AOR_1_88074 | -
MNXR4405_i: Phenylpyruvate:oxygen oxidoreductase (hydroxylating,decarboxylating) | CO(2) + (2-hydroxyphenyl)acetate ⇌ keto-phenylpyruvate + dioxygen | intracellular | 1.13.11.27 | AOR_1_338154 or AOR_1_436074 or AOR_1_706034 | -
MNXR4149_i: Phenethylamine:oxygen oxidoreductase (deaminating) | H2O + dioxygen + phenylethylamine ⇌ NH4(+) + hydrogen peroxide + phenylacetaldehyde | intracellular | 1.4.3.21, 1.4.3.22, 1.4.3.4, 1.4.3.6 | AOR_1_132064 or AOR_1_192174 or AOR_1_378054 or AOR_1_560114 or AOR_1_610154 or AOR_1_656034 or AOR_1_896114 or AOR_1_1186094 or AOR_1_2012144 or AOR_1_206034 | -
MNXR706_i: 2-phenylacetamide amidohydrolase | H(+) + H2O + 2-phenylacetamide ⇌ H(+) + NH4(+) + phenylacetate | intracellular | 3.5.1.4 | AOR_1_226154 or AOR_1_2688154 or AOR_1_278074 or AOR_1_3106174 or AOR_1_658084 | -
MNXR7121_i: L-phenylalanine:NAD+ oxidoreductase (deaminating) | H2O + NAD(+) + L-phenylalanine ⇌ H(+) + NADH(2-) + NH4(+) + keto-phenylpyruvate | intracellular | 1.4.1.20, 1.4.1.9 | AOR_1_1164054 or AOR_1_2086154 or AOR_1_226094 or AOR_1_454014 or AOR_1_782194 | -
MNXR652_i: Phenylacetaldehyde:NAD+ oxidoreductase | H2O + phenylacetaldehyde + NAD(+) ⇌ 2 H(+) + NADH(2-) + phenylacetate | intracellular | 1.2.1.39, 1.2.1.5 | AOR_1_1204144 | -
MNXR16142_i: R05487 | H2O + (2-hydroxyphenyl)acetate + NAD(+) ⇌ H(+) + NADH(2-) + dioxygen + phenylacetate | intracellular | 1.14.13.- | AOR_1_2388154 | -
MNXR60328_i: (S)-3-hydroxyacyl-CoA:NAD+ oxidoreductase | H(+) + NADH(2-) + 3-oxoadipyl-CoA(5-) ⇌ 3-hydroxyadipyl-CoA + NAD(+) | intracellular | 1.1.1.157, 1.1.1.35 | AOR_1_90044 or AOR_1_430054 | -
MNXR60329_i: (3S)-3-hydroxyacyl-CoA hydro-lyase | H2O + 2,3-didehydroadipoyl-CoA ⇌ 3-hydroxyadipyl-CoA | intracellular | 4.2.1.17 | AOR_1_912054 | -
MNXR59176_i: L-Phenylalanine:oxygen 2-oxidoreductase (decarboxylating) | dioxygen + L-phenylalanine ⇌ CO(2) + 2-phenylacetamide | intracellular | 1.11.1.21, 1.11.1.7 | AOR_1_1214024 | -
MNXR10200_i: L-Phenylalanine:oxygen oxidoreductase (deaminating) | H2O + dioxygen + L-phenylalanine ⇌ NH4(+) + keto-phenylpyruvate + hydrogen peroxide | intracellular | 1.4.3.2 | AOR_1_1164054 or AOR_1_2086154 or AOR_1_226094 or AOR_1_454014 or AOR_1_782194 | -
MNXR32168_i: L-Phenylalanine:2-oxoglutarate aminotransferase | 2-oxoglutarate + L-phenylalanine ⇌ keto-phenylpyruvate + L-glutamate | intracellular | 2.6.1.1, 2.6.1.24, 2.6.1.42, 2.6.1.5, 2.6.1.57, 2.6.1.58, 2.6.1.60, 2.6.1.7, 2.6.1.9 | AOR_1_454014 or AOR_1_782194 or AOR_1_1164054 or AOR_1_2086154 or AOR_1_226094 | -
MNXR8072_i: L-phenylalanine:pyruvate aminotransferase | pyruvate + L-phenylalanine ⇌ keto-phenylpyruvate + L-alanine zwitterion | intracellular | 2.6.1.58 | AOR_1_1164054 or AOR_1_2086154 or AOR_1_226094 or AOR_1_454014 or AOR_1_782194 | -
MNXR653_i: Aldehyde:NADP+ oxidoreductase | H2O + phenylacetaldehyde + NADP(+) ⇌ H(+) + H(+) + phenylacetate + NADPH | intracellular | 1.2.1.39, 1.2.1.5 | AOR_1_1204144 | -